Path2Models BMID000000141734: Aminobenzoate degradation
Organism: Odoribacter splanchnicus (strain ATCC 29572 / DSM 20712 / JCM 15291 / NCTC 10825 / 1651/6)
4 reactions and 5 genes.
The model assigns no subsystems; reactions are grouped by the KEGG pathway of their KEGG reaction, so a group may be only a fragment of its pathway. Arrows are two-way because the pipeline did not curate directions.

reaction | equation | compartment | EC | gene rule | PMID
4-Nitrophenyl phosphate phosphohydrolase | H2O + 4-nitrophenyl phosphate ⇌ H(+) + 4-nitrophenolate + phosphate | intracellular | 3.1.3.1, 3.1.3.2, 3.1.3.41 | Odosp_1657 | -
3-hydroxy-5-oxohexanoyl-CoA:acetate CoA-transferase | acetate + 3-hydroxy-5- oxohexanoyl-CoA ⇌ acetyl-CoA(4-) + 3-hydroxy-5-oxohexanoate | intracellular | 2.8.3.-, 2.8.3.8 | Odosp_3169 or Odosp_3178 | -
(S)-3-Hydroxybutanoyl-CoA hydro-lyase | H2O + crotonoyl-CoA(4-) ⇌ (S)-3-hydroxybutanoyl-CoA(4-) | intracellular | 4.2.1.-, 4.2.1.116, 4.2.1.17, 4.2.1.55 | Odosp_3182 | -
mandelate racemase | (S)-mandelate ⇌ (R)-mandelate | intracellular | 5.1.2.2 | MetaCyc_GI68_387_MONOMER | -